Methionine and cysteine metabolism in Pseudomonas putida W619
Subsystem of AGORA2 Pseudomonas putida W619, a genome-scale metabolic model of Pseudomonas putida W619, version 2.01. It holds 24 reactions and 33 genes.
Reactions are grouped by the subsystem they have in other AGORA2 strains.

1. Acireductone Dixoygenase 1 (Homo Sapiens) (DKMPPD2)
   1,2-Dihydroxy-5-(Methylthio)Pent-1-En-3-One + O2 => 2-keto-4-methylthiobutyrate + Formate + H+  (cytoplasm)
   Genes: PPUTW619_RS07250

2. 2-keto-4-methylthiobutyrate transamination (UNK3), EC 2.6.1.5, 2.6.1.57
   2-keto-4-methylthiobutyrate + L-glutamate => 2-Oxoglutarate + L-methionine  (cytoplasm)
   Genes: PPUTW619_RS21820

3. Methionine Adenosyltransferase (METAT), EC 2.5.1.6
   ATP + H2O + L-methionine => S-Adenosyl-L-methionine + phosphate + Diphosphate  (cytoplasm)
   Genes: PPUTW619_RS02500

4. Methyltransferase (5MTHCYST), EC 2.1.1.-
   5 Methyltetrahydropteroyltri L glutamate + S-Adenosyl-L-homocysteine + H+ <=> S-Adenosyl-L-methionine + Tetrahydropteroyltri L glutamate  (cytoplasm)
   Genes: PPUTW619_RS04040

5. homocysteine S-methyltransferase (HCYSMT), EC 2.1.1.10
   S-Adenosyl-L-methionine + L-homocysteine => S-Adenosyl-L-homocysteine + H+ + L-methionine  (cytoplasm)
   Genes: 390235.5.5155.peg

6. Adenosylhomocysteinase (AHC), EC 3.3.1.1
   S-Adenosyl-L-homocysteine + H2O <=> Adenosine + L-homocysteine  (cytoplasm)
   Genes: PPUTW619_RS02450

7. O-Acetyl-L-homoserine acetate-lyase (AHSERL3), EC 2.5.1.49
   O-Acetyl-L-homoserine + Reduced thioredoxin + thiosulfate(2-) <=> Acetate + H+ + L-homocysteine + Sulfite + Oxidized thioredoxin  (cytoplasm)
   Genes: PPUTW619_RS07930 or PPUTW619_RS11250

8. cysteine synthase (Thiosulfate) (CYSS3r), EC 2.5.1.47
   O-Acetyl-L-serine + Reduced thioredoxin + thiosulfate(2-) <=> Acetate + L-cysteine + H+ + Sulfite + Oxidized thioredoxin  (cytoplasm)
   Genes: PPUTW619_RS19560

9. Cysteine Desulfhydrase (CYSDS), EC 4.4.1.1
   L-cysteine + H2O => Hydrogen sulfide + Ammonium + Pyruvate  (cytoplasm)
   Genes: PPUTW619_RS19715 or PPUTW619_RS18560

10. O-acetylhomoserine (thiol)-lyase (AHSERL2), EC 2.5.1.49
   O-Acetyl-L-homoserine + Hydrogen sulfide => Acetate + H+ + L-homocysteine  (cytoplasm)
   Genes: 390235.5.1568.peg or 390235.5.2245.peg or 390235.5.3870.peg or 390235.5.4326.peg

11. Cystathionine Beta-Synthase (CYSTS), EC 4.2.1.22
   L-homocysteine + L-serine => L-cystathionine + H2O  (cytoplasm)
   Genes: 390235.5.1223_7.peg or 390235.5.3900_5.peg

12. Cystathionine G-Lyase (CYSTGL), EC 4.4.1.1
   L-cystathionine + H2O => 2-Oxobutanoate + L-cysteine + Ammonium  (cytoplasm)
   Genes: PPUTW619_RS19715

13. cystathionine b-lyase (CYSTL), EC 4.4.1.8
   L-cystathionine + H2O => L-homocysteine + Ammonium + Pyruvate  (cytoplasm)
   Genes: 390235.5.3696_18.peg

14. Homocysteine Methyltransferase (HCYSMT2), EC 2.1.1.10
   L-homocysteine + S-Methyl-L-methionine => H+ + 2 L-methionine  (cytoplasm)
   Genes: PPUTW619_RS25975

15. L-methionine-S-oxide reductase, reversible (METSOXR1r), EC 1.8.4.13, 1.8.4.14
   L-Methionine Sulfoxide + Reduced thioredoxin <=> H2O + L-methionine + Oxidized thioredoxin  (cytoplasm)
   Genes: PPUTW619_RS24650

16. Methionine Synthase (METS), EC 2.1.1.13
   5-Methyltetrahydrofolate + L-homocysteine => H+ + L-methionine + 5,6,7,8-Tetrahydrofolate  (cytoplasm)
   Genes: 390235.5.1904.peg

17. 5 methyltetrahydropteroyltriglutamate homocysteine S methyltransferase (MTHPTGHM), EC 2.1.1.14
   5 Methyltetrahydropteroyltri L glutamate + L-homocysteine => L-methionine + Tetrahydropteroyltri L glutamate  (cytoplasm)
   Genes: 390235.5.808_18.peg

18. cysteine synthase (CYSS), EC 2.5.1.47
   O-Acetyl-L-serine + Hydrogen sulfide => Acetate + L-cysteine + H+  (cytoplasm)
   Genes: 390235.5.1223_7.peg or 390235.5.3900_5.peg

19. O-succinylhomoserine lyase (H2S), irreversible (SHSL2), EC 4.2.99.9
   Hydrogen sulfide + O-Succinyl-L-homoserine => H+ + L-homocysteine + Succinate  (cytoplasm)
   Genes: PPUTW619_RS07930

20. S-adenosylhomocysteine nucleosidase reversible (AHCYSNS_r), EC 3.2.2.9
   S-Adenosyl-L-homocysteine + H2O <=> Adenine + S-Ribosyl-L-homocysteine  (cytoplasm)
   Genes: PPUTW619_RS13435 and PPUTW619_RS13435

21. homoserine O-trans-acetylase (HSERTA), EC 2.3.1.31
   Acetyl-CoA + L-homoserine <=> O-Acetyl-L-homoserine + CoA  (cytoplasm)
   Genes: 390235.5.372.peg

22. RE3009C
   Phosphoadenosine phosphosulfate + Reduced thioredoxin => 2 H+ + adenosine 3,5-bismonophosphate(4-) + Sulfite + Oxidized thioredoxin  (cytoplasm)
   Genes: PPUTW619_RS09000 and PPUTW619_RS09000

23. Serine acetyltransferase (EC 2.3.1.30) (SERATi)
   Acetyl-CoA + L-serine => O-Acetyl-L-serine + CoA  (cytoplasm)
   Genes: 390235.5.2930_1.peg or 390235.5.4361_1.peg or 390235.5.4851_1.peg or 390235.5.5017_1.peg

24. L-Serine Ammonia-Lyase Ec:4.3.1.17 (r0060)
   L-serine => Ammonium + Pyruvate  (cytoplasm)
   Genes: (PPUTW619_RS21375 or PPUTW619_RS24870 or PPUTW619_RS14655) and (PPUTW619_RS16750 or PPUTW619_RS21375 or PPUTW619_RS24870 or PPUTW619_RS14655)

Genes: PPUTW619_RS04040, PPUTW619_RS02450, PPUTW619_RS13435, 390235.5.1568.peg, 390235.5.2245.peg, 390235.5.3870.peg, 390235.5.4326.peg, PPUTW619_RS07930, PPUTW619_RS11250, PPUTW619_RS19715, PPUTW619_RS18560, 390235.5.1223_7.peg, 390235.5.3900_5.peg, PPUTW619_RS19560, 390235.5.3696_18.peg, PPUTW619_RS07250, 390235.5.5155.peg, PPUTW619_RS25975, 390235.5.372.peg, PPUTW619_RS02500, 390235.5.1904.peg, PPUTW619_RS24650, 390235.5.808_18.peg, PPUTW619_RS09000, 390235.5.2930_1.peg, 390235.5.4361_1.peg, 390235.5.4851_1.peg, 390235.5.5017_1.peg, PPUTW619_RS21820, PPUTW619_RS21375, PPUTW619_RS24870, PPUTW619_RS14655, PPUTW619_RS16750